Valine, leucine and isoleucine degradation - Corynebacterium glutamicum MB001
KEGG pathway cgm00280
Organism: Corynebacterium glutamicum MB001 (Prokaryotes > Bacteria > Actinomycetota > Corynebacterium)
The steps and any description are KEGG's general ones. This genome's genes are matched to them by orthology.
Class: Metabolism > Amino acid metabolism

Propanoyl-CoA metabolism, propanoyl-CoA => succinyl-CoA (module M00741, complete in this genome)
1) Propanoyl-CoA => (S)-Methylmalonyl-CoA. ATP + Propanoyl-CoA + HCO3- <=> ADP + Orthophosphate + (S)-Methylmalonyl-CoA (R01859, EC 6.4.1.3). Catalysed by acetyl-CoA/propionyl-CoA/long-chain acyl-CoA carboxylase, biotin carboxylase, biotin carboxyl carrier protein: accBC (cgp_0802); propionyl-CoA/long-chain acyl-CoA carboxylase carboxyl transferase subunit: cgp_0811, dtsR1 (cgp_0812); acyl-CoA carboxylase epsilon subunit: cgp_0810.
2) (S)-Methylmalonyl-CoA <=> (R)-Methylmalonyl-CoA. (R)-Methylmalonyl-CoA <=> (S)-Methylmalonyl-CoA (R02765, EC 5.1.99.1). Catalysed by methylmalonyl-CoA/ethylmalonyl-CoA epimerase: cgp_1373.
3) (R)-Methylmalonyl-CoA <=> Succinyl-CoA (R00833, EC 5.4.99.2). Catalysed by methylmalonyl-CoA mutase: mcmB (cgp_1725), mcmA (cgp_1726).

Further reactions
* L-Leucine <=> 4-Methyl-2-oxopentanoate. L-Leucine + 2-Oxoglutarate <=> 4-Methyl-2-oxopentanoate + L-Glutamate (R01090, EC 2.6.1.42). Catalysed by branched-chain amino acid aminotransferase: ilvE (cgp_2418).
* Enzyme N6-(dihydrolipoyl)lysine => Enzyme N6-(lipoyl)lysine. Enzyme N6-(dihydrolipoyl)lysine + NAD+ <=> Enzyme N6-(lipoyl)lysine + NADH + H+ (R07618, EC 1.8.1.4). Catalysed by dihydrolipoyl dehydrogenase: lpd (cgp_0441).
* Acetyl-CoA <=> Acetoacetyl-CoA. 2 Acetyl-CoA <=> CoA + Acetoacetyl-CoA (R00238, EC 2.3.1.9). Catalysed by acetyl-CoA C-acetyltransferase: pcaF (cgp_2625).
* (S)-Methylmalonate semialdehyde => Methylmalonate. (S)-Methylmalonate semialdehyde + NAD+ + H2O <=> Methylmalonate + NADH + H+ (R03869, EC 1.2.1.3). Catalysed by aldehyde dehydrogenase (NAD+): betB (cgp_0637), cgp_2953.
* Acetoacetate <=> Acetoacetyl-CoA. Succinyl-CoA + Acetoacetate <=> Succinate + Acetoacetyl-CoA (R00410, EC 2.8.3.5). Catalysed by 3-oxoacid CoA-transferase subunit A: pcaI (cgp_2623); 3-oxoacid CoA-transferase subunit B: pcaJ (cgp_2622).
* L-Valine <=> 3-Methyl-2-oxobutanoic acid. L-Valine + 2-Oxoglutarate <=> 3-Methyl-2-oxobutanoic acid + L-Glutamate (R01214, EC 2.6.1.42). Catalysed by branched-chain amino acid aminotransferase: ilvE.
* 2-Methyl-3-oxopropanoate => Propanoyl-CoA. 2-Methyl-3-oxopropanoate + CoA + NAD+ <=> Propanoyl-CoA + CO2 + NADH + H+ (R00922, EC 1.2.1.27). Catalysed by malonate-semialdehyde dehydrogenase (acetylating) / methylmalonate-semialdehyde dehydrogenase: iolA (cgp_0199).
* L-Isoleucine <=> (S)-3-Methyl-2-oxopentanoic acid. L-Isoleucine + 2-Oxoglutarate <=> (S)-3-Methyl-2-oxopentanoic acid + L-Glutamate (R02199, EC 2.6.1.42). Catalysed by branched-chain amino acid aminotransferase: ilvE.
* L-3-Aminoisobutanoate <=> (S)-Methylmalonate semialdehyde. L-3-Aminoisobutanoate + 2-Oxoglutarate <=> (S)-Methylmalonate semialdehyde + L-Glutamate (R04188, EC 2.6.1.22). Catalysed by 4-aminobutyrate aminotransferase / (S)-3-amino-2-methylpropionate transaminase / 5-aminovalerate transaminase: gabT (cgp_0566).

Modules complete in this genome
* Propanoyl-CoA metabolism, propanoyl-CoA => succinyl-CoA (M00741)
